Pathway: Phenazine biosynthesis - Pseudomonas aeruginosa PAO1-VE13
KEGG pathway paev00405
Organism: Pseudomonas aeruginosa PAO1-VE13 (Prokaryotes > Bacteria > other Gammaproteobacteria > Pseudomonas)
The steps and any description are KEGG's general ones. This genome's genes are matched to them by orthology.
Class: Metabolism > Biosynthesis of other secondary metabolites

Pyocyanine biosynthesis, chorismate => pyocyanine (module M00835, complete in this genome)
1. Chorismate => 2-Amino-2-deoxyisochorismate. 2-Amino-2-deoxyisochorismate + L-Glutamate <=> Chorismate + L-Glutamine (R08956, EC 2.6.1.86). Catalysed by 2-amino-4-deoxychorismate synthase: N297_1963, N297_4346.
2. 2-Amino-2-deoxyisochorismate => (5S,6S)-6-Amino-5-hydroxycyclohexa-1,3-diene-1-carboxylate. 2-Amino-2-deoxyisochorismate + H2O <=> (5S,6S)-6-Amino-5-hydroxycyclohexa-1,3-diene-1-carboxylate + Pyruvate (R11463, EC 3.3.2.15). Catalysed by trans-2,3-dihydro-3-hydroxyanthranilic acid synthase: N297_1962, N297_4345.
3. (5S,6S)-6-Amino-5-hydroxycyclohexa-1,3-diene-1-carboxylate <=> (1R,6S)-6-Amino-5-oxocyclohex-2-ene-1-carboxylate (R09707, EC 5.3.3.17). Catalysed by trans-2,3-dihydro-3-hydroxyanthranilate isomerase: phzF (N297_1964), phzF (N297_4347), N297_4879.
4. (1R,6S)-6-Amino-5-oxocyclohex-2-ene-1-carboxylate => (1R,5aS,6R)-4a-Hydroxy-1,4,4a,5,5a,6,9,10a-octahydrophenazine-1,6-dicarboxylate. 2 (1R,6S)-6-Amino-5-oxocyclohex-2-ene-1-carboxylate <=> (1R,5aS,6R)-4a-Hydroxy-1,4,4a,5,5a,6,9,10a-octahydrophenazine-1,6-dicarboxylate + H2O (R11568). Catalysed by phenazine biosynthesis protein: phzB2 (N297_1959), phzB2 (N297_1960), phzB2 (N297_4342), phzB2 (N297_4343).
5. (1R,5aS,6R)-4a-Hydroxy-1,4,4a,5,5a,6,9,10a-octahydrophenazine-1,6-dicarboxylate => (1R,6R)-1,4,5,5a,6,9-Hexahydrophenazine-1,6-dicarboxylate. (1R,5aS,6R)-4a-Hydroxy-1,4,4a,5,5a,6,9,10a-octahydrophenazine-1,6-dicarboxylate <=> (1R,6R)-1,4,5,5a,6,9-Hexahydrophenazine-1,6-dicarboxylate + H2O (R11569). Catalysed by phenazine biosynthesis protein: phzB2.
6. (1R,6R)-1,4,5,5a,6,9-Hexahydrophenazine-1,6-dicarboxylate => (1R,10aS)-1,4,10,10a-Tetrahydrophenazine-1-carboxylate. (1R,6R)-1,4,5,5a,6,9-Hexahydrophenazine-1,6-dicarboxylate + Oxygen <=> (1R,10aS)-1,4,10,10a-Tetrahydrophenazine-1-carboxylate + Hydrogen peroxide + CO2 (R11570). Non-enzymatic.
7. (1R,10aS)-1,4,10,10a-Tetrahydrophenazine-1-carboxylate => (10aS)-10,10a-Dihydrophenazine-1-carboxylate. (1R,10aS)-1,4,10,10a-Tetrahydrophenazine-1-carboxylate + Oxygen <=> (10aS)-10,10a-Dihydrophenazine-1-carboxylate + Hydrogen peroxide (R11491, EC 1.10.3.16). Catalysed by dihydrophenazinedicarboxylate synthase: pdxH (N297_1965), pdxH (N297_4348).
8. (10aS)-10,10a-Dihydrophenazine-1-carboxylate <=> 5,10-Dihydrophenazine-1-carboxylate (R11576). Non-enzymatic.
9. 5,10-Dihydrophenazine-1-carboxylate => Phenazine-1-carboxylate. 5,10-Dihydrophenazine-1-carboxylate + Oxygen <=> Phenazine-1-carboxylate + Hydrogen peroxide (R11577). Non-enzymatic.
10. Phenazine-1-carboxylate => 5-Methylphenazine-1-carboxylate. S-Adenosyl-L-methionine + Phenazine-1-carboxylate + H+ <=> S-Adenosyl-L-homocysteine + 5-Methylphenazine-1-carboxylate (R11533, EC 2.1.1.327). Catalysed by phenazine-1-carboxylate N-methyltransferase: N297_4341.
11. 5-Methylphenazine-1-carboxylate => Pyocyanine. 5-Methylphenazine-1-carboxylate + NADH + Oxygen <=> Pyocyanine + NAD+ + CO2 + H2O (R11346, EC 1.14.13.218). Catalysed by 5-methylphenazine-1-carboxylate 1-monooxygenase: N297_4349.

PQS (Pseudomonas quinolone signal) biosynthesis, anthranilate (+ octanoyl-CoA) => HHQ => PQS (module M01065, complete in this genome)
1. Anthranilate => Anthraniloyl-CoA. ATP + Anthranilate + CoA <=> AMP + Diphosphate + Anthraniloyl-CoA (R00982, EC 6.2.1.32). Catalysed by anthranilate-CoA ligase: N297_1029.
2. Anthraniloyl-CoA => S-Anthraniloyl-L-cysteinyl-protein. Anthraniloyl-CoA + L-Cysteinyl-protein <=> S-Anthraniloyl-L-cysteinyl-protein + CoA (R11586, EC 2.3.1.262). Catalysed by anthraniloyl-CoA anthraniloyltransferase: pqsD (N297_1032).
3. S-Anthraniloyl-L-cysteinyl-protein => (2-Aminobenzoyl)acetyl-CoA. S-Anthraniloyl-L-cysteinyl-protein + Malonyl-CoA <=> (2-Aminobenzoyl)acetyl-CoA + CO2 + S-Anthraniloyl-L-cysteinyl-protein (R11587, EC 2.3.1.262). Catalysed by anthraniloyl-CoA anthraniloyltransferase: pqsD.
4. (2-Aminobenzoyl)acetyl-CoA => (2-Aminobenzoyl)acetate. (2-Aminobenzoyl)acetyl-CoA + H2O <=> (2-Aminobenzoyl)acetate + CoA (R11542, EC 3.1.2.32). Catalysed by 2-aminobenzoylacetyl-CoA thioesterase: N297_1033.
5. New starting compound: Octanoyl-CoA => S-Octanoyl-L-cysteinyl-protein. Octanoyl-CoA + L-Cysteinyl-protein <=> S-Octanoyl-L-cysteinyl-protein + CoA (R10590, EC 2.3.1.230). Catalysed by 2-heptyl-4(1H)-quinolone synthase subunit PqsB: N297_1030; 2-heptyl-4(1H)-quinolone synthase subunit PqsC: N297_1031.
6. S-Octanoyl-L-cysteinyl-protein + (2-Aminobenzoyl)acetate => 1-(2-Aminophenyl)decane-1,3-dione. S-Octanoyl-L-cysteinyl-protein + (2-Aminobenzoyl)acetate <=> 1-(2-Aminophenyl)decane-1,3-dione + CO2 + L-Cysteinyl-protein (R11589, EC 2.3.1.230). Catalysed by 2-heptyl-4(1H)-quinolone synthase subunit PqsB: N297_1030; 2-heptyl-4(1H)-quinolone synthase subunit PqsC: N297_1031.
7. 1-(2-Aminophenyl)decane-1,3-dione => 2-Heptyl-4(1H)-quinolone. 1-(2-Aminophenyl)decane-1,3-dione <=> 2-Heptyl-4(1H)-quinolone + H2O (R11590, EC 2.3.1.230). Catalysed by 2-heptyl-4(1H)-quinolone synthase subunit PqsB: N297_1030; 2-heptyl-4(1H)-quinolone synthase subunit PqsC: N297_1031.
8. 2-Heptyl-4(1H)-quinolone => 2-Heptyl-3-hydroxy-quinolone. 2-Heptyl-4(1H)-quinolone + NADH + H+ + Oxygen <=> 2-Heptyl-3-hydroxy-quinolone + NAD+ + H2O (R10467, EC 1.14.13.182). Catalysed by 2-heptyl-3-hydroxy-4(1H)-quinolone synthase: N297_2666.

Further reactions
  Chorismate => Anthranilate. Chorismate + L-Glutamine <=> Anthranilate + Pyruvate + L-Glutamate (R00986, EC 4.1.3.27). Catalysed by anthranilate synthase component I: trpE (N297_1034), trpE (N297_624); anthranilate synthase component II: trpG (N297_1036), trpG (N297_663).
  (1R,6R)-1,4,5,5a,6,9-Hexahydrophenazine-1,6-dicarboxylate => (1R,10aS)-1,4,10,10a-Tetrahydrophenazine-1,6-dicarboxylate. (1R,6R)-1,4,5,5a,6,9-Hexahydrophenazine-1,6-dicarboxylate + Oxygen <=> (1R,10aS)-1,4,10,10a-Tetrahydrophenazine-1,6-dicarboxylate + Hydrogen peroxide (R11489, EC 1.10.3.16). Catalysed by dihydrophenazinedicarboxylate synthase: pdxH.
  (1R,10aS)-1,4,10,10a-Tetrahydrophenazine-1,6-dicarboxylate => (5aS)-5,5a-Dihydrophenazine-1,6-dicarboxylate. (1R,10aS)-1,4,10,10a-Tetrahydrophenazine-1,6-dicarboxylate + Oxygen <=> (5aS)-5,5a-Dihydrophenazine-1,6-dicarboxylate + Hydrogen peroxide (R11490, EC 1.10.3.16). Catalysed by dihydrophenazinedicarboxylate synthase: pdxH.
  (1R)-1,4,5,10-Tetrahydrophenazine-1-carboxylate => 5,10-Dihydrophenazine-1-carboxylate. (1R)-1,4,5,10-Tetrahydrophenazine-1-carboxylate + Oxygen <=> 5,10-Dihydrophenazine-1-carboxylate + Hydrogen peroxide (R11492, EC 1.10.3.16). Catalysed by dihydrophenazinedicarboxylate synthase: pdxH.
  Phenazine-1-carboxylate => 1-Hydroxyphenazine. Phenazine-1-carboxylate + NADH + Oxygen + H+ <=> 1-Hydroxyphenazine + NAD+ + CO2 + H2O (R11578, EC 1.14.13.218). Catalysed by 5-methylphenazine-1-carboxylate 1-monooxygenase: N297_4349.

Modules complete in this genome
  Pyocyanine biosynthesis, chorismate => pyocyanine (M00835)
  PQS (Pseudomonas quinolone signal) biosynthesis, anthranilate (+ octanoyl-CoA) => HHQ => PQS (M01065)
